Organism: Saccharomyces cerevisiae
Category: Metabolite Pathway / Metabolic

Reactions and transport:
1. Hydrogen Ion + Glycerone phosphate + NADPH => NADP + Glycerol 3-phosphate
2. (2E)-Hexadecenoyl-CoA + Glycerol 3-phosphate => Coenzyme A + 1-palmitoylglycerol 3-phosphate; catalyst: Glycerol-3-phosphate O-acyltransferase (GPT2, SCT1)
3. Palmityl-CoA + 1-palmitoylglycerol 3-phosphate => Coenzyme A + PA(15:1(11Z)/15:1(9Z)); catalyst: oleoyl-CoA: lysophosphatidate acyltransferase (LOA1, ALE1, TGL4, SLC1, TGL5)
4. Transport: PA(15:1(11Z)/15:1(9Z)) [Endoplasmic Reticulum] => PA(15:1(11Z)/15:1(9Z)) [Mitochondrial Outer Membrane]; transporter: ERMES COMPLEX (MMM1, MDM12, MDM10, MDM34)
5. Transport: PA(15:1(11Z)/15:1(9Z)) [Mitochondrial Outer Membrane] => PA(15:1(11Z)/15:1(9Z)) [Inner Membrane]; transporter: Ups1/Mdm35p heterodimer (UPS1, MDM35)
6. Cytidine triphosphate + PA(15:1(11Z)/15:1(9Z)) + Hydrogen Ion => CDP-DG(15:1(11Z)/15:1(9Z)) + Pyrophosphate; catalyst: Phosphatidate cytidylyltransferase (CDS1, TAM41); EC 2.7.7.41
7. CDP-DG(15:1(11Z)/15:1(9Z)) + Glycerol 3-phosphate => Cytidine monophosphate + Hydrogen Ion + PGP(15:1(11Z)/15:1(9Z)); catalyst: CDP-diacylglycerol--glycerol-3-phosphate 3-phosphatidyltransferase (PGS1); EC 2.7.8.5
8. Water + PGP(15:1(11Z)/15:1(9Z)) => PG(15:1(11Z)/15:1(9Z)) + Phosphate; catalyst: Phosphatidylglycerophosphatase GEP4, mitochondrial (GEP4); EC 3.1.3.27
9. PG(15:1(11Z)/15:1(9Z)) + CDP-DG(16:0/24:1(11Z)) => Cytidine monophosphate + Hydrogen Ion + CL(15:1(11Z)/15:1(9Z)/16:0/24:1(11Z)); catalyst: Cardiolipin synthase (CMP-forming) (CRD1); EC 2.7.8.41
10. CL(15:1(11Z)/15:1(9Z)/16:0/24:1(11Z)) => CL(15:1(11Z)/15:1(9Z)/16:0/24:1(11Z)) (the change is not specified)
11. CL(15:1(11Z)/15:1(9Z)/16:0/24:1(11Z)) => 1-MLCL(0:0/16:0/16:0/16:0); catalyst: lipase Cldp1 (CENPK1137D_3078)
12. 1-MLCL(0:0/16:0/16:0/16:0) => 2-MLCL(16:0/16:0/16:0/0:0)
13. 2-MLCL(16:0/16:0/16:0/0:0) => 2-MLCL(16:0/16:0/16:0/0:0) (the change is not specified)
14. 2-MLCL(16:0/16:0/16:0/0:0) => CL(15:1(11Z)/15:1(9Z)/16:0/24:1(11Z)); catalyst: transacylase Taz1p (CENPK1137D_1833)

Proteins:
Glycerol-3-phosphate O-acyltransferase 2 (GPT2, P36148); Glycerol-3-phosphate O-acyltransferase 1 (SCT1, P32784); acyl-CoA:lyso-phospholipid acyltransferase (ALE1, Q08548); Probable 1-acyl-sn-glycerol-3-phosphate acyltransferase (SLC1, P33333); Lipase 4 (TGL4, P36165); Lysophosphatidic acid:oleoyl-CoA acyltransferase 1 (LOA1, Q06508); Lipase 5 (TGL5, Q12043); CDP-diacylglycerol--glycerol-3-phosphate 3-phosphatidyltransferase (PGS1, P25578); Phosphatidate cytidylyltransferase, mitochondrial (TAM41, P53230); Phosphatidylglycerophosphatase GEP4, mitochondrial (GEP4, P38812); Protein UPS1, mitochondrial (UPS1, Q05776); Mitochondrial distribution and morphology protein 34 (MDM34, P53083); Phosphatidate cytidylyltransferase (CDS1, P38221); Mitochondrial distribution and morphology protein 35 (MDM35, O60200); Maintenance of mitochondrial morphology protein 1 (MMM1, P41800); Mitochondrial distribution and morphology protein 10 (MDM10, P18409); Mitochondrial distribution and morphology protein 12 (MDM12, Q92328); Cardiolipin synthase (CMP-forming) (CRD1, Q07560); lipase Cldp1 (CENPK1137D_3078, N1P9W4); transacylase Taz1p (CENPK1137D_1833, N1NWI7)

Metabolites:
(2E)-Hexadecenoyl-CoA; 1-MLCL(0:0/16:0/16:0/16:0); 1-palmitoylglycerol 3-phosphate; 2-MLCL(16:0/16:0/16:0/0:0); CDP-DG(15:1(11Z)/15:1(9Z)); CDP-DG(16:0/24:1(11Z)); CL(15:1(11Z)/15:1(9Z)/16:0/24:1(11Z)); Coenzyme A; Cytidine monophosphate; Cytidine triphosphate; Glycerol 3-phosphate; Glycerone phosphate; Hydrogen Ion; NADP; NADPH; PA(15:1(11Z)/15:1(9Z)); PG(15:1(11Z)/15:1(9Z)); PGP(15:1(11Z)/15:1(9Z)); Palmityl-CoA; Phosphate; Pyrophosphate; Water

Description:
The biosynthesis of cardiolipin (CL) begins in the endoplasmic reticulum. Glycerone phosphate interacts with an NADPH resulting in the release of NADP and glycerol 3-phosphate. Glycerol 3-phosphate reacts with glycerol-3-phosphate O-acyltransferase resulting in the release of 1-acyl-sn-glycerol 3-phosphate (lysophosphatidic acid or LysoPA). The resulting compound reacts with an acyl-CoA via lysophosphatidate acyltransferase, resulting in the release of a phosphatidic acid (PA or 1,2-diacyl-sn-glycerol 3-phosphate). Phosphatidic acid is transported to the mitochondrial outer membrane. Once in, it gets transported into the mitochondrial inner membrane. The phosphatidic acid reacts with cytidine triphosphate through a phosphatidate cytidyltransferase resulting in the release of a CDP-diacylglycerol (CDP-DG). The resulting compound reacts with a glycerol 3-phosphate through a CDP-diacylglycerol-glycerol-3-phosphate 3-phosphatidyltransferase resulting in the release of cytidine monophosphate and phosphatidylglycerophosphate (PGP). PGP reacts with phosphatidylglycerophosphatase GEP4 resulting in the release of phosphatidylglycerol (PG). PG reacts with a CDP-DG through a cardiolipin synthase resulting in the release of CL and cytidine monophosphate. Cardiolipin remodelling begins with the removal of an acyl chain to form 1-monolysocardiolipin (1-MLCL) via the lipase Cld1p. This is followed by the enzyme Taz1p transferring an acyl chain from a phospholipid (e.g. phosphatidylcholine) to reform cardiolipin.

References:
PMID 8196651, PMID 7961476, PMID 15210723, PMID 7476212, PMID 8789261, PMID 9169874, PMID 11544256, PMID 8196765, PMID 24374639, PMID 7608137, PMID 1332308, PMID 8972579, PMID 8203164

Pathway: Cardiolipin Biosynthesis CL(15:1(11Z)/15:1(9Z)/16:0/24:1(11Z)) (SMP0011086, PW011944)